Starch and sucrose metabolism in Arabidopsis thaliana
Subsystem of 2018-23-05-mb-genC3 (MaryAnnBlaetke/CBM_C3_C4_Metabolism), a genome-scale metabolic model of Arabidopsis thaliana. It holds 13 reactions and 62 genes.
The model file names no subsystems; reactions are grouped by the subsystem or pathway that their identifiers have in BiGG, VMH, KEGG or MetaCyc, so a group may be only a fragment of its pathway.

- ATP + Glucose 1-phosphate => ADP-Glucose + Diphosphate, Pyrophosphate in the chloroplast. G1P adenylyltransferase (EC 2.7.7.27), encoded by (APL1 or APL2 or APL3 or APL4) and (ADG1 or APS2).
- Maltose + Starch, X+1 glucose units => Glucose + Starch, X+2 glucose units in the chloroplast. disproportionating enzyme (EC 2.4.1.25), encoded by DPE1.
- Maltose + Starch, X+2 glucose units => Glucose + Starch, X+3 glucose units in the chloroplast. disproportionating enzyme (EC 2.4.1.25), encoded by DPE1.
- 2 Starch, X+3 glucose units => Glucose + Starch, X+5 glucose units in the chloroplast. disproportionating enzyme (EC 2.4.1.25), encoded by DPE1.
- Maltose + Starch, X+1 glucose units => Glucose + Starch, X+2 glucose units in the cytosol. disproportionating enzyme (EC 2.4.1.25), encoded by DPE2.
- H2O, water + Trehalose 6-phosphate => Orthophosphate + Trehalose in the cytosol. Tre phosphatase (EC 3.1.3.12), encoded by TPPC or TPPF or TPPG or TPPH or TPPJ or ATTPPA or TPPI or TPS5 or TPS9 or TPS8 or TPS11 or TPS7 or ATTPS6 or TPPB.
- Fructose 6-phosphate + UDP-Glucose => Sucrose-6-phosphate + Uridine diphosphate in the cytosol. S6P synthase (EC 2.4.1.14), encoded by (SPS1F or SPS2F or ATSPS4F) or (SPS1F or SPS2F or ATSPS4F).
- H2O, water + Sucrose-6-phosphate => Orthophosphate + Sucrose in the cytosol. S6P phosphorylase (EC 3.1.3.24), encoded by AT2G35840 or SPP2.
- Sucrose + Uridine diphosphate <=> Fructose + UDP-Glucose in the cytosol. Suc synthase (EC 2.4.1.13), encoded by SUS1 or SUS2 or SUS4 or SUS3 or SUS5 or SUS6.
- H2O, water + UDP-Glucose => Uridine diphosphate + Cellulose, 1 repeat units in the cytosol. cellulose synthase (EC 2.4.1.12), encoded by CESA1 or CESA2 or CEV1 or CESA4 or CESA5 or CESA6 or IRX3 or IRX1 or CESA9 or CESA10 or CSLG1 or CSLG2 or CSLG3 or CSLB06 or ATCSLB05 or CSLB02 or CSLB01 or CSLB04 or CSLB03 or CSLE1 or CSLD5 or CSLC04 or ATCSLC08 or CSLC6 or CSLC12 or CSLC5.
- UDP-Glucose + Cellulose, 1 repeat units => Uridine diphosphate + Cellulose, 2 repeat units in the cytosol. cellulose synthase (EC 2.4.1.12), encoded by CESA1 or CESA2 or CEV1 or CESA4 or CESA5 or CESA6 or IRX3 or IRX1 or CESA9 or CESA10 or CSLG1 or CSLG2 or CSLG3 or CSLB06 or ATCSLB05 or CSLB02 or CSLB01 or CSLB04 or CSLB03 or CSLE1 or CSLD5 or CSLC04 or ATCSLC08 or CSLC6 or CSLC12 or CSLC5.
- UDP-Glucose + Cellulose, 2 repeat units => Uridine diphosphate + Cellulose, 3 repeat units in the cytosol. cellulose synthase (EC 2.4.1.12), encoded by CESA1 or CESA2 or CEV1 or CESA4 or CESA5 or CESA6 or IRX3 or IRX1 or CESA9 or CESA10 or CSLG1 or CSLG2 or CSLG3 or CSLB06 or ATCSLB05 or CSLB02 or CSLB01 or CSLB04 or CSLB03 or CSLE1 or CSLD5 or CSLC04 or ATCSLC08 or CSLC6 or CSLC12 or CSLC5.
- H2O, water + Sucrose => Fructose + Glucose in the cytosol. Fructofuranosidase (EC 3.2.1.26), encoded by CINV1 or CINV2 or A/N-InvF.